# Glyoxylate and dicarboxylate metabolism - Cupriavidus sp. P-10
KEGG pathway cupp00630
Organism: Cupriavidus sp. P-10 (Prokaryotes > Bacteria > Betaproteobacteria > Cupriavidus)
Projected from a reference pathway through KEGG orthologs, so not all of it need apply to this organism.
Only part of this genome's gene assignments is listed here.
Class: Metabolism > Carbohydrate metabolism

Glyoxylate cycle (module M00012, complete in this genome)
1) Acetyl-CoA + Oxaloacetate <=> Citrate. Citrate + CoA <=> Acetyl-CoA + H2O + Oxaloacetate (R00351, EC 2.3.3.1, 2.3.3.5). Catalysed by citrate synthase: CTP10_R16460, CTP10_R48980; 2-methylcitrate synthase: prpC (CTP10_R17040), prpC (CTP10_R23130).
2) Citrate <=> cis-Aconitate. Citrate <=> cis-Aconitate + H2O (R01325, EC 4.2.1.3). Catalysed by aconitate hydratase 2 / 2-methylisocitrate dehydratase: acnB (CTP10_R38160); aconitate hydratase A / 2-methylisocitrate dehydratase: acnA (CTP10_R14920), acnA (CTP10_R23150).
3) cis-Aconitate <=> Isocitrate. Isocitrate <=> cis-Aconitate + H2O (R01900, EC 4.2.1.3). Catalysed by aconitate hydratase 2 / 2-methylisocitrate dehydratase: acnB; aconitate hydratase A / 2-methylisocitrate dehydratase: acnA.
4) Isocitrate => Glyoxylate. Isocitrate <=> Succinate + Glyoxylate (R00479, EC 4.1.3.1). Catalysed by isocitrate/methylisocitrate lyase: CTP10_R49620.
5) Acetyl-CoA + Glyoxylate => (S)-Malate. Reaction R00472 or R00473 then R10612.
6) (S)-Malate <=> Oxaloacetate. Reaction R00342.

Further reactions
  Acetyl-CoA => Acetoacetyl-CoA. 2 Acetyl-CoA <=> CoA + Acetoacetyl-CoA (R00238, EC 2.3.1.9). Catalysed by acetyl-CoA C-acetyltransferase: CTP10_R01160, CTP10_R12530, CTP10_R12580, CTP10_R15110, CTP10_R15580, CTP10_R37230, CTP10_R48210, CTP10_R49080, CTP10_R49090, CTP10_R49270, CTP10_R63110, bktB (CTP10_R80510).
  2-Methylfumaryl-CoA => L-erythro-3-Methylmalyl-CoA. L-erythro-3-Methylmalyl-CoA <=> 2-Methylfumaryl-CoA + H2O (R05076, EC 4.2.1.148). Catalysed by 2-methylfumaryl-CoA hydratase: CTP10_R41880.
  Glycolate + Oxygen <=> Glyoxylate + Hydrogen peroxide (R00475, EC 1.1.3.15). Catalysed by glycolate dehydrogenase FAD-linked subunit: CTP10_R27540; glycolate dehydrogenase FAD-binding subunit: glcE (CTP10_R27560), glcE (CTP10_R78280); glycolate dehydrogenase iron-sulfur subunit: glcF (CTP10_R27570).
  Hydrogen peroxide => Oxygen. 2 Hydrogen peroxide <=> Oxygen + 2 H2O (R00009, EC 1.11.1.6). Catalysed by catalase: CTP10_R37850, CTP10_R77180.
  Glycine => Ammonia. Glycine + Tetrahydrofolate + NAD+ <=> 5,10-Methylenetetrahydrofolate + Ammonia + CO2 + NADH + H+ (R01221, EC 1.4.1.27). Catalysed by glycine cleavage system P protein (glycine dehydrogenase): gcvP (CTP10_R33040); dihydrolipoyl dehydrogenase: CTP10_R43770, CTP10_R66140; glycine cleavage system T protein (aminomethyltransferase): gcvT (CTP10_R33020), gcvT (CTP10_R72790); glycine cleavage system H protein: gcvH (CTP10_R33030).
  Glyoxylate => 2-Hydroxy-3-oxopropanoate. 2 Glyoxylate <=> 2-Hydroxy-3-oxopropanoate + CO2 (R00013, EC 4.1.1.47). Catalysed by tartronate-semialdehyde synthase: gcl (CTP10_R32770).
  Formate <=> CO2. Formate + NAD+ <=> H+ + CO2 + NADH (R00519, EC 1.17.1.9). Catalysed by formate dehydrogenase iron-sulfur subunit: CTP10_R26000; formate dehydrogenase subunit gamma: CTP10_R25980.
  Oxalyl-CoA => Formyl-CoA. Oxalyl-CoA <=> Formyl-CoA + CO2 (R01908, EC 4.1.1.8). Catalysed by oxalyl-CoA decarboxylase: oxc (CTP10_R51900).
  Formyl-CoA => Oxalyl-CoA + Formate. Formyl-CoA + Oxalate <=> Formate + Oxalyl-CoA (R07290, EC 2.8.3.16). Catalysed by formyl-CoA transferase: frc (CTP10_R51890), frc (CTP10_R51940).
  Glycolate => Glyoxylate. Glycolate + Acceptor <=> Glyoxylate + Reduced acceptor (R00476, EC 1.1.99.14). Catalysed by glycolate dehydrogenase FAD-linked subunit: CTP10_R27540; glycolate dehydrogenase FAD-binding subunit: glcE; glycolate dehydrogenase iron-sulfur subunit: glcF.
  L-Glutamate => L-Glutamine. ATP + L-Glutamate + Ammonia <=> ADP + Orthophosphate + L-Glutamine (R00253, EC 6.3.1.2). Catalysed by glutamine synthetase: glnA (CTP10_R40900).
  Hydroxypyruvate <=> 2-Hydroxy-3-oxopropanoate (R01394, EC 5.3.1.22). Catalysed by hydroxypyruvate isomerase: hyi (CTP10_R32780).
  D-Glycerate => 2-Phospho-D-glycerate. D-Glycerate + ATP <=> 2-Phospho-D-glycerate + ADP (R08572, EC 2.7.1.165). Catalysed by glycerate 2-kinase: CTP10_R04270, CTP10_R32800.
  Acetate => Acetyl-CoA. ATP + Acetate + CoA <=> AMP + Diphosphate + Acetyl-CoA (R00235, EC 6.2.1.1). Catalysed by acetyl-CoA synthetase: acs (CTP10_R14960), CTP10_R43860.
  (R,R)-Tartaric acid <=> Oxaloacetate. (R,R)-Tartaric acid <=> Oxaloacetate + H2O (R00339, EC 4.2.1.32). Catalysed by L(+)-tartrate dehydratase beta subunit: CTP10_R60570.
  N-Formylderivatives => Formate. N-Formyl-L-glutamate + H2O <=> Formate + L-Glutamate (R00525, EC 3.5.1.68). Catalysed by N-formylglutamate deformylase: hutG (CTP10_R26710).
  N-Formylderivatives => Formate. 10-Formyltetrahydrofolate + H2O <=> Formate + Tetrahydrofolate (R00944, EC 3.5.1.10). Catalysed by formyltetrahydrofolate deformylase: purU (CTP10_R21840), purU (CTP10_R72550).
  N-Formylderivatives => Formate. L-Formylkynurenine + H2O <=> Formate + L-Kynurenine (R01959, EC 3.5.1.9). Catalysed by arylformamidase: kynB (CTP10_R24720).

Modules complete in this genome
  Glyoxylate cycle (M00012)
  Glycine cleavage system (M00621)
